Lactobacillus crispatus strain UMNLC20 (Tjmoutinho/Lactobacillus): One carbon pool by folate
Organism: Lactobacillus crispatus
8 reactions and 5 genes.
The model file names no subsystems; reactions are grouped by the subsystem or pathway that their identifiers have in BiGG, VMH, KEGG or MetaCyc, so a group may be only a fragment of its pathway.

- NADP + 5-10-Methylenetetrahydrofolate <-> NADPH + 5-10-Methenyltetrahydrofolate in the cytosol. 5,10-methylenetetrahydrofolate:NADP+ oxidoreductase (EC 1.5.1.5), encoded by 47770__SBML_DOTTSBML_DOT__peg_._168 and 47770__SBML_DOTTSBML_DOT__peg_._168.
- H2O + 5-10-Methenyltetrahydrofolate <-> H+ + 10-Formyltetrahydrofolate in the cytosol. 5,10-Methenyltetrahydrofolate 5-hydrolase(decyclizing) (EC 3.5.4.9), encoded by 47770__SBML_DOTTSBML_DOT__peg_._1387 or (47770__SBML_DOTTSBML_DOT__peg_._168 and 47770__SBML_DOTTSBML_DOT__peg_._168).
- ATP + Formate + Tetrahydrofolate <-> ADP + Phosphate + 10-Formyltetrahydrofolate in the cytosol. Formate:tetrahydrofolate ligase (ADP-forming) (EC 6.3.4.3), encoded by 47770__SBML_DOTTSBML_DOT__peg_._1387.
- L-Glutamate + 5-Formyltetrahydrofolate <-> H+ + Tetrahydrofolate + N-Formyl-L-glutamate in the cytosol. 5-Formyltetrahydrofolate:L-glutamate N-formiminotransferase (EC 2.1.2.5), encoded by 47770__SBML_DOTTSBML_DOT__peg_._158.
- NADP + Tetrahydrofolate <-> NADPH + H+ + Dihydrofolate in the cytosol. 5,6,7,8-Tetrahydrofolate:NADP+ oxidoreductase (EC 1.5.1.3), encoded by 47770__SBML_DOTTSBML_DOT__peg_._618.
- NADP + Dihydrofolate <-> NADPH + H+ + Folate in the cytosol. Dihydrofolate:NADP+ oxidoreductase (EC 1.5.1.3), encoded by 47770__SBML_DOTTSBML_DOT__peg_._618.
- ATP + 5-Formyltetrahydrofolate -> ADP + Phosphate + 5-10-Methenyltetrahydrofolate in the cytosol. 5-Formyltetrahydrofolate cyclo-ligase (ADP-forming) (EC 6.3.3.2), encoded by 47770__SBML_DOTTSBML_DOT__peg_._987.
- NADH + H+ + 5-10-Methylenetetrahydrofolate -> NAD + 5-Methyltetrahydrofolate in the cytosol. 5-methyltetrahydrofolate:NAD+ oxidoreductase (EC 1.5.1.20), no gene assigned.

Genes: 47770__SBML_DOTTSBML_DOT__peg_._168, 47770__SBML_DOTTSBML_DOT__peg_._158, 47770__SBML_DOTTSBML_DOT__peg_._1387, 47770__SBML_DOTTSBML_DOT__peg_._987, 47770__SBML_DOTTSBML_DOT__peg_._618